One subsystem of KBase model GCF_000418365.1, a genome-scale metabolic model of Corynebacterium terpenotabidum Y-11: 11 reactions and 14 genes.
The model file names no subsystems; reactions are grouped by the subsystem or pathway that their identifiers have in BiGG, VMH, KEGG or MetaCyc, so a group may be only a fragment of its pathway.

reaction | equation | compartment | EC | gene rule | PMID
Cadmium-translocating P-type ATPase | H2O [cytosol] + ATP [cytosol] + Cd2+ [cytosol] => ADP [cytosol] + Phosphate [cytosol] + H+ [cytosol] + Cd2+ [extracellular space] | several | 3.6.3.3, 3.6.3.46, 3.A.3.-.- | A606_RS00530 | -
FMNH2-dependent monooxygenase (sulfoacetate) | O2 + FMNH2 + Sulfoacetate => H2O + Glyoxalate + FMN + H+ + Sulfite | cytosol | - | A606_RS00040 | -
phosphate-transporting ATPase | H2O [cytosol] + ATP [cytosol] + Phosphate [extracellular space] <=> ADP [cytosol] + 2 Phosphate [cytosol] + H+ [cytosol] | several | 3.6.3.27, 3.A.1.7.-, 7.3.2.1 | A606_RS02635 and A606_RS02640 and A606_RS02650 and A606_RS02645 | -
zinc transport via ABC system | H2O [cytosol] + ATP [cytosol] + Zn2+ [extracellular space] => ADP [cytosol] + Phosphate [cytosol] + Zn2+ [cytosol] + H+ [cytosol] | several | 3.A.1.15.-, 7.2.2.s | A606_RS02185 and A606_RS02190 and A606_RS02180 | -
FMN-dependent monooxygenase (taurine) | O2 + Taurine + FMNH2 => H2O + FMN + H+ + Sulfite + Aminoacetaldehyde | cytosol | 1.14.14.5 | A606_RS00040 | -
sulfate-transporting ATPase | H2O [cytosol] + ATP [cytosol] + Sulfate [extracellular space] => ADP [cytosol] + Phosphate [cytosol] + Sulfate [cytosol] + H+ [cytosol] | several | 3.6.3.25 | A606_RS01785 or (A606_RS09355 and A606_RS09350 and A606_RS09345 and A606_RS09340) | -
ATP phosphohydrolase (ferric-ion-transporting) | H2O [cytosol] + ATP [cytosol] + fe3 [extracellular space] => ADP [cytosol] + Phosphate [cytosol] + H+ [cytosol] + fe3 [cytosol] | several | 3.6.3.30, 7.2.2.e | - | -
Mercury (Hg+2) ABC transporter | H2O [cytosol] + ATP [cytosol] + Hg2+ [cytosol] => ADP [cytosol] + Phosphate [cytosol] + H+ [cytosol] + Hg2+ [extracellular space] | several | - | A606_RS00530 | -
FMNH2-dependent monooxygenase (ethanesulfonate) | O2 + FMNH2 + ethanesulfonate => H2O + FMN + H+ + Acetaldehyde + Sulfite | cytosol | - | A606_RS00040 | -
thiosulfate transport via ABC system | H2O [cytosol] + ATP [cytosol] + H2S2O3 [extracellular space] => ADP [cytosol] + Phosphate [cytosol] + H+ [cytosol] + H2S2O3 [cytosol] | several | 3.6.3.25, 7.3.2.d | A606_RS09355 or A606_RS09340 | -
FMNH2-dependent monooxygenase | O2 + FMNH2 + Isethionate => H2O + FMN + H+ + Sulfite + Glycolaldehyde | cytosol | 1.14.14.5 | A606_RS00040 | -

Subsystem: Inorganic Ion Transport and Metabolism